One subsystem of AGORA 1.03 Odoribacter laneus YIT 12061, a genome-scale metabolic model of Odoribacter laneus YIT 12061: 4 reactions and 2 genes.

- H2O + 1D-myo-inositol 1-phosphate(2-) => myo-inositol + phosphate in the cytosol. Myo-Inositol 1-Phosphatase (EC 3.1.3.25), encoded by g.27487.CDS.542.
- myo-inositol + NAD+ => 2-Inosose + H+ + NADH in the cytosol. inositol 2 dehydrogenase (EC 1.1.1.18), encoded by g.27487.CDS.2045.
- H2O + 1D-myo-inositol 3-phosphate(2-) => myo-inositol + phosphate in the cytosol. Myo-Inositol 3-Phosphatase (EC 3.1.3.25), encoded by g.27487.CDS.542.
- H2O + 1D-myo-inositol 4-phosphate(2-) => myo-inositol + phosphate in the cytosol. Myo-Inositol 4-Phosphatase (EC 3.1.3.25), encoded by g.27487.CDS.542.

Genes: g.27487.CDS.2045, g.27487.CDS.542

Subsystem: Inositol phosphate metabolism